Sulfur metabolism in Clostridium difficile (strain R20291)
Subsystem of Path2Models BMID000000141894, a genome-scale metabolic model of Clostridium difficile (strain R20291). It holds 9 reactions and 12 genes.
The model assigns no subsystems; reactions are grouped by the KEGG pathway of their KEGG reaction, so a group may be only a fragment of its pathway. Arrows are two-way because the pipeline did not curate directions.

reaction | equation | compartment | EC | gene rule | PMID
O3-acetyl-L-serine:hydrogen-sulfide 2-amino-2-carboxyethyltransferase | acetate + L-cysteine zwitterion ⇌ O-acetyl-L-serine zwitterion + hydrogen sulfide | intracellular | 2.5.1.47, 2.5.1.49, 2.5.1.65, 4.2.99.8 | CDR20291_1492 or CDR20291_1562 or MetaCyc_GJP4_1572_MONOMER or MetaCyc_GJP4_1643_MONOMER | -
acetyl-CoA:L-serine O-acetyltransferase | CoA + O-acetyl-L-serine zwitterion ⇌ acetyl-CoA(4-) + L-serine | intracellular | 2.3.1.30 | CDR20291_1493 or MetaCyc_GJP4_1573_MONOMER | -
hydrogen-sulfide:acceptor oxidoreductase | 3 H2O + hydrogen sulfide + an oxidized electron acceptor ⇌ 6 H(+) + AH2 + HSO(3)(-) | intracellular | 1.8.99.1 | MetaCyc_GJP4_2208_MONOMER or MetaCyc_GJP4_2209_MONOMER or MetaCyc_GJP4_2210_MONOMER or MetaCyc_GJP4_2400_MONOMER | -
adenosine 3',5'-bisphosphate,sulfite:oxidized-thioredoxin oxidoreductase (3'-phosphoadenosine-5'-phosphosulfate -forming) | H(+) + thioredoxin disulfide + adenosine 3',5'-bisphosphate + HSO(3)(-) ⇌ thioredoxin + 3'-phosphoadenosine-5'-phosphosulfate | intracellular | 1.8.4.8 | MetaCyc_GJP4_2400_MONOMER | -
Hydrogen-sulfide:ferredoxin oxidoreductase | 8 H(+) + 3 reduced ferredoxin + HSO(3)(-) ⇌ 3 oxidized ferredoxin + 3 H2O + hydrogen sulfide | intracellular | 1.8.7.1 | MetaCyc_GJP4_2400_MONOMER | -
hydrogen-sulfide:NADP+ oxidoreductase | 3 H2O + 3 NADP(+) + hydrogen sulfide ⇌ 3 H(+) + 3 NADPH + HSO(3)(-) | intracellular | 1.8.1.2, 1.8.2.2 | MetaCyc_GJP4_2400_MONOMER | -
thiosulfate:cyanide sulfurtranserase | H(+) + hydrogen cyanide + trioxidosulfanidosulfate(1-) ⇌ H(+) + isothiocyanic acid + HSO(3)(-) | intracellular | 2.8.1.1 | MetaCyc_GJP4_191_MONOMER | -
Succinyl-CoA:L-homoserine O-succinyltransferase | CoA + O-succinyl-L-homoserinate(1-) ⇌ L-homoserine zwitterion + succinyl-CoA(5-) | intracellular | 2.3.1.46 | CDR20291_1720 | -
ATP:sulfate adenylyltransferase | H(+) + ATP + sulfate ⇌ diphosphate(3-) + adenosine 5'-phosphosulfate | intracellular | 2.7.7.4 | - | -